Model Exported from COBRA Toolbox (emilpaulitz/PCM): Lysine biosynthesis
Organism: an organism or community that the file does not name
21 reactions and 7 genes.

- Adenosine 5-triphosphate + Aspartate + 42.631 prot_G00709 => Adenosine 5-diphosphate + Aspartyl-4-phosphate in the chloroplast. ATP:L-aspartate 4-phosphotransferase (EC 2.7.2.4), encoded by ATCol_0_3G11030. Rhea 23776, 23777; KEGG R00480; MetaNetX MNXR96085.
- NADPH + H+, proton + Aspartyl-4-phosphate + 0.448643 prot_standard => NADP+ + Orthophosphate + Aspartate 4-semialdehyde in the chloroplast. L-Aspartate-4-semialdehyde:NADP+ oxidoreductase (phosphorylating) (reversible) (EC 1.2.1.11), no gene assigned. Rhea 24284, 24285; KEGG R02291; MetaNetX MNXR96039.
- NADH + H+, proton + Aspartate 4-semialdehyde + 0.157261 prot_G01123 => Homoserine + NAD+ in the chloroplast. L-Homoserine:NAD+ oxidoreductase (reversible) (EC 1.1.1.3), encoded by ATCol_0_4G31180. Rhea 15757, 15758; KEGG R01773; MetaNetX MNXR100735.
- Homoserine + NAD+ + 0.157261 prot_G01123 => NADH + H+, proton + Aspartate 4-semialdehyde in the chloroplast. L-Homoserine:NAD+ oxidoreductase (EC 1.1.1.3), encoded by ATCol_0_4G31180. Rhea 15757, 15758; KEGG R01773; MetaNetX MNXR100735.
- NADPH + H+, proton + Aspartate 4-semialdehyde + 0.157261 prot_G01123 => NADP+ + Homoserine in the chloroplast. L-homoserine:NADP+ oxidoreductase (reversible) (EC 1.1.1.3), encoded by ATCol_0_4G31180. Rhea 15761, 15762; KEGG R01775; MetaNetX MNXR100734.
- NADP+ + Homoserine + 0.157261 prot_G01123 => NADPH + H+, proton + Aspartate 4-semialdehyde in the chloroplast. L-homoserine:NADP+ oxidoreductase (EC 1.1.1.3), encoded by ATCol_0_4G31180. Rhea 15761, 15762; KEGG R01775; MetaNetX MNXR100734.
- NADH + H+, proton + (2S,4S)-4-Hydroxy-2,3,4,5-tetrahydrodipicolinate + 0.407341 prot_G00522 => H2O, water + 2,3,4,5-Tetrahydrodipicolinate + NAD+ in the chloroplast. 2,3,4,5-tetrahydrodipicolinate:NAD+ 4-oxidoreductase (reversible) (EC 1.17.1.8), encoded by ATCol_0_2G48370. Rhea 35323, 35324; KEGG R04198; MetaNetX MNXR108727.
- H2O, water + 2,3,4,5-Tetrahydrodipicolinate + NAD+ + 0.407341 prot_G00522 => NADH + H+, proton + (2S,4S)-4-Hydroxy-2,3,4,5-tetrahydrodipicolinate in the chloroplast. 2,3,4,5-tetrahydrodipicolinate:NAD+ 4-oxidoreductase (EC 1.17.1.8), encoded by ATCol_0_2G48370. Rhea 35323, 35324; KEGG R04198; MetaNetX MNXR108727.
- NADH + H+, proton + (2S,4S)-4-Hydroxy-2,3,4,5-tetrahydrodipicolinate + 0.417434 prot_G00917 => H2O, water + 2,3,4,5-Tetrahydrodipicolinate + NAD+ in the chloroplast. 2,3,4,5-tetrahydrodipicolinate:NAD+ 4-oxidoreductase (reversible) (EC 1.17.1.8), encoded by ATCol_0_3G53330. Rhea 35323, 35324; KEGG R04198; MetaNetX MNXR108727.
- H2O, water + 2,3,4,5-Tetrahydrodipicolinate + NAD+ + 0.417434 prot_G00917 => NADH + H+, proton + (2S,4S)-4-Hydroxy-2,3,4,5-tetrahydrodipicolinate in the chloroplast. 2,3,4,5-tetrahydrodipicolinate:NAD+ 4-oxidoreductase (EC 1.17.1.8), encoded by ATCol_0_3G53330. Rhea 35323, 35324; KEGG R04198; MetaNetX MNXR108727.
- NADPH + H+, proton + (2S,4S)-4-Hydroxy-2,3,4,5-tetrahydrodipicolinate + 0.407341 prot_G00522 => H2O, water + NADP+ + 2,3,4,5-Tetrahydrodipicolinate in the chloroplast. 2,3,4,5-tetrahydrodipicolinate:NADP+ 4-oxidoreductase (reversible) (EC 1.17.1.8), encoded by ATCol_0_2G48370. Rhea 35331, 35332; KEGG R04199; MetaNetX MNXR148597.
- H2O, water + NADP+ + 2,3,4,5-Tetrahydrodipicolinate + 0.407341 prot_G00522 => NADPH + H+, proton + (2S,4S)-4-Hydroxy-2,3,4,5-tetrahydrodipicolinate in the chloroplast. 2,3,4,5-tetrahydrodipicolinate:NADP+ 4-oxidoreductase (EC 1.17.1.8), encoded by ATCol_0_2G48370. Rhea 35331, 35332; KEGG R04199; MetaNetX MNXR148597.
- NADPH + H+, proton + (2S,4S)-4-Hydroxy-2,3,4,5-tetrahydrodipicolinate + 0.417434 prot_G00917 => H2O, water + NADP+ + 2,3,4,5-Tetrahydrodipicolinate in the chloroplast. 2,3,4,5-tetrahydrodipicolinate:NADP+ 4-oxidoreductase (reversible) (EC 1.17.1.8), encoded by ATCol_0_3G53330. Rhea 35331, 35332; KEGG R04199; MetaNetX MNXR148597.
- H2O, water + NADP+ + 2,3,4,5-Tetrahydrodipicolinate + 0.417434 prot_G00917 => NADPH + H+, proton + (2S,4S)-4-Hydroxy-2,3,4,5-tetrahydrodipicolinate in the chloroplast. 2,3,4,5-tetrahydrodipicolinate:NADP+ 4-oxidoreductase (EC 1.17.1.8), encoded by ATCol_0_3G53330. Rhea 35331, 35332; KEGG R04199; MetaNetX MNXR148597.
- H2O, water + Glutamate + H+, proton + 2,3,4,5-Tetrahydrodipicolinate + 0.614898 prot_G01153 => alpha-Ketoglutarate, 2-Oxoglutarate + Diaminopimelate in the chloroplast. LL-2,6-diaminoheptanedioate:2-oxoglutarate aminotransferase (reversible) (EC 2.6.1.83), encoded by ATCol_0_4G44710. Rhea 23988, 23989; KEGG R07613; MetaNetX MNXR97144.
- alpha-Ketoglutarate, 2-Oxoglutarate + Diaminopimelate + 0.614898 prot_G01153 => H2O, water + Glutamate + H+, proton + 2,3,4,5-Tetrahydrodipicolinate in the chloroplast. LL-2,6-diaminoheptanedioate:2-oxoglutarate aminotransferase (EC 2.6.1.83), encoded by ATCol_0_4G44710. Rhea 23988, 23989; KEGG R07613; MetaNetX MNXR97144.
- Diaminopimelate + 0.070395 prot_G00763 => meso-Diaminopimelate in the chloroplast. LL-2,6-Diaminoheptanedioate 2-epimerase (EC 5.1.1.7), encoded by ATCol_0_3G47630. Rhea 15393, 15394; KEGG R02735; MetaNetX MNXR97143.
- meso-Diaminopimelate + 0.070395 prot_G00763 => Diaminopimelate in the chloroplast. LL-2,6-Diaminoheptanedioate 2-epimerase (reversible) (EC 5.1.1.7), encoded by ATCol_0_3G47630. Rhea 15393, 15394; KEGG R02735; MetaNetX MNXR97143.
- NADP+ + Orthophosphate + Aspartate 4-semialdehyde + 0.448643 prot_standard => NADPH + H+, proton + Aspartyl-4-phosphate in the chloroplast. L-Aspartate-4-semialdehyde:NADP+ oxidoreductase (phosphorylating) (EC 1.2.1.11), no gene assigned. Rhea 24284, 24285; KEGG R02291; MetaNetX MNXR96039.
- Adenosine 5-triphosphate + Aspartate + 69.8065 prot_G01123 => Adenosine 5-diphosphate + Aspartyl-4-phosphate in the chloroplast. ATP:L-aspartate 4-phosphotransferase (EC 2.7.2.4), encoded by ATCol_0_4G31180. Rhea 23776, 23777; KEGG R00480; MetaNetX MNXR96085.
- Adenosine 5-triphosphate + Aspartate + 43.3834 prot_G01184 => Adenosine 5-diphosphate + Aspartyl-4-phosphate in the chloroplast. ATP:L-aspartate 4-phosphotransferase (EC 2.7.2.4), encoded by ATCol_0_5G20620. Rhea 23776, 23777; KEGG R00480; MetaNetX MNXR96085.

Genes: ATCol_0_3G11030, ATCol_0_4G31180, ATCol_0_5G20620, ATCol_0_3G47630, ATCol_0_2G48370, ATCol_0_3G53330, ATCol_0_4G44710